One subsystem of AGORA2 Lactobacillus casei A2 362, a genome-scale metabolic model of Lactobacillus casei A2 362, version 2.01: 15 reactions and 18 genes.
Reactions are grouped by the subsystem they have in other AGORA2 strains.

1. S-Adenosyl-L-methionine:zymosterol C-methyltransferase
   S-Adenosyl-L-methionine + zymosterol <-> S-Adenosyl-L-homocysteine + Fecosterol + H+  (cytoplasm)
   Genes: WP_003579091.1 or LCA2362_RS0101845

2. S-Adenosyl-L-methionine: Cycloartenol Methyltransferase
   S-Adenosyl-L-methionine + Cycloartenol <-> 24-Methylenecycloartanol + S-Adenosyl-L-homocysteine + H+  (cytoplasm)
   Genes: WP_003579091.1 or LCA2362_RS0101845

3. S-Adenosyl-L-methionine:5,7,4-trihydroxyflavone 4-O-methyltransferase
   S-Adenosyl-L-methionine + Apigenin <-> Acacetin + S-Adenosyl-L-homocysteine + H+  (cytoplasm)
   Genes: LCA2362_RS0110585 or WP_003580332.1

4. hydroxycinnamoyl-CoA:anthocyanidin 3,5-diglucoside 5-O-glucoside-6-O-hydroxycinnamoyltransferase
   Caffeoyl-CoA + Pelargonidin 3,5-di-beta-D-glucoside <-> CoA + H+ + Pelargonidin 3-glucoside 5-caffeoylglucoside  (cytoplasm)
   Genes: LCA2362_RS0108005

5. hydroxycinnamoyl-CoA:anthocyanidin 3,5-diglucoside 5-O-glucoside-6-O-hydroxycinnamoyltransferase
   Caffeoyl-CoA + Delphinidin 3,5-diglucoside <-> CoA + Delphinidin 3-glucoside 5-caffoyl-glucoside + H+  (cytoplasm)
   Genes: LCA2362_RS0108005

6. hydroxycinnamoyl-CoA:anthocyanidin 3,5-diglucoside 5-O-glucoside-6-O-hydroxycinnamoyltransferase
   4-coumaroyl-CoA(4-) + Pelargonidin 3,5-di-beta-D-glucoside <-> Pelargonidin 3-O-beta-D-glucoside 5-O-(6-coumaroyl-beta-D-glucoside) + CoA  (cytoplasm)
   Genes: LCA2362_RS0108005

7. hydroxycinnamoyl-CoA:anthocyanidin 3,5-diglucoside 5-O-glucoside-6-O-hydroxycinnamoyltransferase
   4-coumaroyl-CoA(4-) + Delphinidin 3,5-diglucoside <-> Delphinidin 3-O-beta-D-glucoside 5-O-(6-coumaroyl-beta-D-glucoside) + CoA  (cytoplasm)
   Genes: LCA2362_RS0108005

8. hydroxycinnamoyl-CoA:anthocyanidin 3,5-diglucoside 5-O-glucoside-6-O-hydroxycinnamoyltransferase
   Caffeoyl-CoA + Cyanin <-> Cyanidin 3-glucoside 5-caffeoylglucoside + CoA + H+  (cytoplasm)
   Genes: LCA2362_RS0108005

9. hydroxycinnamoyl-CoA:anthocyanidin 3,5-diglucoside 5-O-glucoside-6-O-hydroxycinnamoyltransferase
   4-coumaroyl-CoA(4-) + Cyanin <-> Cyanidin 3-O-beta-D-glucoside 5-O-(6-coumaroyl-beta-D-glucoside) + CoA  (cytoplasm)
   Genes: LCA2362_RS0108005

10. (R)-mandelate:NAD+ 2-oxidoreductase
   NAD+ + (R)-Mandelate <-> Benzoylformate + H+ + NADH  (cytoplasm)
   Genes: LCA2362_RS0113860 or WP_003577304.1

11. (R)-(+)-Citronellal:NAD+ Oxidoreductase
   H2O + NAD+ + (R)-(+)-Citronellal <-> Citronellate + 2 H+ + NADH  (cytoplasm)
   Genes: LCA2362_RS0113860 or WP_003577304.1

12. (S)-(-)-Citronellal:NAD+ Oxidoreductase
   H2O + NAD+ + (S)-3,7-Dimethyloct-6-enal <-> Citronellate + 2 H+ + NADH  (cytoplasm)
   Genes: LCA2362_RS0113860 or WP_003577304.1

13. UDPglucose:gibberellin 2-O-beta-D-glucosyltransferase
   Gibberellin 3 + UDPglucose <-> Gibberellin 2-O-beta-D-glucoside + H+ + UDP  (cytoplasm)
   Genes: WP_003580108.1

14. violaxanthin-neoxanthin isomerase (epoxide-opening)
   Violaxanthin <-> Neoxanthin  (cytoplasm)
   Genes: WP_003578745.1 or WP_003565202.1 or WP_003579561.1 or WP_003567833.1 or WP_003580162.1 or LCA2362_RS0105780 or WP_003576240.1 or WP_003578845.1 or LCA2362_RS0107815 or WP_003566320.1

15. violaxanthin-neoxanthin isomerase (epoxide-opening)
   9-cis-Neoxanthin <-> 9-cis-Violaxanthin  (cytoplasm)
   Genes: LCA2362_RS0107815 or WP_003566320.1 or WP_003580162.1 or LCA2362_RS0105780 or WP_003576240.1 or WP_003578845.1 or WP_003579561.1 or WP_003567833.1 or WP_003578745.1 or WP_003565202.1

Subsystem: Flavonoid, isoflavonoid, and polyphenol metabolism